# Nucleotide metabolism - Salmonella enterica subsp. enterica serovar Pullorum
KEGG pathway seep01232
Organism: Salmonella enterica subsp. enterica serovar Pullorum (Prokaryotes > Bacteria > Enterobacteria > Salmonella)
Derived from the reference map by orthology, which does not show that the pathway is active here.
Class: Pathway map

Deoxyribonucleotide biosynthesis, ADP/GDP/CDP/UDP => dATP/dGTP/dCTP/dUTP (module M00053, complete in this genome):
1. ADP => dADP. dADP + Thioredoxin disulfide + H2O <=> Thioredoxin + ADP (R02017, EC 1.17.4.1). Catalysed by ribonucleoside-diphosphate reductase alpha chain: I137_02830, I137_13350; ribonucleoside-diphosphate reductase beta chain: I137_02825, I137_13355.
2. dADP <=> dATP. ATP + dADP <=> ADP + dATP (R01137, EC 2.7.4.6). Catalysed by nucleoside-diphosphate kinase: I137_01605.
3. New starting compound: GDP => dGDP. dGDP + Thioredoxin disulfide + H2O <=> GDP + Thioredoxin (R02019, EC 1.17.4.1). Catalysed by ribonucleoside-diphosphate reductase alpha chain: I137_02830, I137_13350; ribonucleoside-diphosphate reductase beta chain: I137_02825, I137_13355.
4. dGDP <=> dGTP. ATP + dGDP <=> ADP + dGTP (R01857, EC 2.7.4.6). Catalysed by nucleoside-diphosphate kinase: I137_01605.
5. New starting compound: CDP => dCDP. dCDP + Thioredoxin disulfide + H2O <=> Thioredoxin + CDP (R02024, EC 1.17.4.1). Catalysed by ribonucleoside-diphosphate reductase alpha chain: I137_02830, I137_13350; ribonucleoside-diphosphate reductase beta chain: I137_02825, I137_13355.
6. dCDP <=> dCTP. ATP + dCDP <=> ADP + dCTP (R02326, EC 2.7.4.6). Catalysed by nucleoside-diphosphate kinase: I137_01605.
7. New starting compound: UDP <=> dUDP. dUDP + Thioredoxin disulfide + H2O <=> Thioredoxin + UDP (R02018, EC 1.17.4.1). Catalysed by ribonucleoside-diphosphate reductase alpha chain: I137_02830, I137_13350; ribonucleoside-diphosphate reductase beta chain: I137_02825, I137_13355.
8. dUDP <=> dUTP. ATP + dUDP <=> ADP + dUTP (R02331, EC 2.7.4.6). Catalysed by nucleoside-diphosphate kinase: I137_01605.

Pyrimidine deoxyribonucleotide biosynthesis, UDP => dTTP (module M00938, complete in this genome):
1. UDP <=> dUDP. Reaction R02018 (I137_02830, I137_13350, I137_02825, I137_13355), as in step 7 of module M00053.
2. dUDP <=> dUTP. Reaction R02331 (I137_01605), as in step 8 of module M00053.
3. dUTP => dUMP. dUTP + H2O <=> dUMP + Diphosphate (R02100, EC 3.6.1.23). Catalysed by dUTP diphosphatase: I137_18385.
4. dUMP => dTMP. dUMP + 5,10-Methylenetetrahydrofolate <=> Dihydrofolate + dTMP (R02101, EC 2.1.1.45). Catalysed by thymidylate synthase: I137_14310.
5. dTMP => dTDP. ATP + dTMP <=> ADP + dTDP (R02094, EC 2.7.4.9). Catalysed by dTMP kinase: I137_04595.
6. dTDP <=> dTTP. ATP + dTDP <=> ADP + dTTP (R02093, EC 2.7.4.6). Catalysed by nucleoside-diphosphate kinase: I137_01605.

Guanine ribonucleotide biosynthesis, IMP => GDP,GTP (module M00050, complete in this genome):
1. IMP => Xanthosine 5'-phosphate. IMP + NAD+ + H2O <=> Xanthosine 5'-phosphate + NADH + H+ (R01130, EC 1.1.1.205). Catalysed by IMP dehydrogenase: I137_01670.
2. Xanthosine 5'-phosphate => GMP. ATP + Xanthosine 5'-phosphate + Ammonia <=> AMP + Diphosphate + GMP (R01230, EC 6.3.5.2). Catalysed by GMP synthase (glutamine-hydrolysing): guaA (I137_01675), I137_02005. Alternatively: ATP + Xanthosine 5'-phosphate + L-Glutamine + H2O <=> AMP + Diphosphate + GMP + L-Glutamate (R01231, EC 6.3.5.2). Catalysed by GMP synthase (glutamine-hydrolysing): guaA, I137_02005.
3. GMP <=> GDP. ATP + GMP <=> ADP + GDP (R00332, EC 2.7.4.8). Catalysed by guanylate kinase: gmk (I137_18340).
4. GDP <=> GTP. ATP + GDP <=> ADP + GTP (R00330, EC 2.7.4.6). Catalysed by nucleoside-diphosphate kinase: I137_01605.

Pyrimidine ribonucleotide biosynthesis, UMP => UDP/UTP,CDP/CTP (module M00052, complete in this genome):
1. UMP <=> UDP. ATP + UMP <=> ADP + UDP (R00158, EC 2.7.4.22). Catalysed by uridylate kinase: I137_01055.
2. UDP <=> UTP. ATP + UDP <=> ADP + UTP (R00156, EC 2.7.4.6). Catalysed by nucleoside-diphosphate kinase: I137_01605.
3. UTP => CTP. ATP + UTP + Ammonia <=> ADP + Orthophosphate + CTP (R00571, EC 6.3.4.2). Catalysed by CTP synthase: pyrG (I137_14060). Alternatively: ATP + UTP + L-Glutamine + H2O <=> ADP + Orthophosphate + CTP + L-Glutamate (R00573, EC 6.3.4.2). Catalysed by CTP synthase: pyrG.
4. CTP <=> CDP. ATP + CDP <=> ADP + CTP (R00570, EC 2.7.4.6). Catalysed by nucleoside-diphosphate kinase: I137_01605.

Adenine ribonucleotide biosynthesis, IMP => ADP,ATP (module M00049, complete in this genome):
1. IMP => N6-(1,2-Dicarboxyethyl)-AMP. GTP + IMP + L-Aspartate <=> GDP + Orthophosphate + N6-(1,2-Dicarboxyethyl)-AMP (R01135, EC 6.3.4.4). Catalysed by adenylosuccinate synthase: I137_20865.
2. N6-(1,2-Dicarboxyethyl)-AMP => AMP. N6-(1,2-Dicarboxyethyl)-AMP <=> Fumarate + AMP (R01083, EC 4.3.2.2). Catalysed by adenylosuccinate lyase: I137_04750.
3. AMP <=> ADP. ATP + AMP <=> 2 ADP (R00127, EC 2.7.4.3). Catalysed by adenylate kinase: adk (I137_11275).
4. ADP <=> ATP. ATP + NDP <=> ADP + Nucleoside triphosphate (R00331, EC 2.7.4.6). Catalysed by nucleoside-diphosphate kinase: I137_01605.

Adenine ribonucleotide degradation, AMP => Urate (module M00958, partly present):
1. AMP => IMP. Reaction R00181. No gene is listed for this step.
2. IMP => Inosine. IMP + H2O <=> Inosine + Orthophosphate (R01126, EC 3.1.3.5, 3.1.3.-). Catalysed by 5'-nucleotidase: I137_10380; 5'/3'-nucleotidase: surE (I137_13935); 5'-nucleotidase / UDP-sugar diphosphatase: ushA (I137_11245); GMP/IMP 5'-nucleotidase: I137_19520.
3. From the substrate of step 1: AMP => Adenosine. AMP + H2O <=> Adenosine + Orthophosphate (R00183, EC 3.1.3.5). Catalysed by 5'-nucleotidase: I137_10380; 5'/3'-nucleotidase: surE; 5'-nucleotidase / UDP-sugar diphosphatase: ushA.
4. Adenosine => Inosine. Adenosine + H2O <=> Inosine + Ammonia (R01560, EC 3.5.4.4). Catalysed by adenosine deaminase: I137_05920; purine-nucleoside/S-methyl-5'-thioadenosine phosphorylase / adenosine deaminase: I137_12790.
5. Inosine <=> Hypoxanthine. Inosine + Orthophosphate <=> Hypoxanthine + alpha-D-Ribose 1-phosphate (R01863, EC 2.4.2.1). Catalysed by purine-nucleoside phosphorylase: I137_02085; purine-nucleoside phosphorylase: deoD (I137_21785); purine-nucleoside/S-methyl-5'-thioadenosine phosphorylase / adenosine deaminase: I137_12790; purine/pyrimidine-nucleoside phosphorylase: I137_11730.
6. Hypoxanthine => Xanthine. Reaction R01768 or R01769. No gene is listed for this step.
7. Xanthine => Urate. Reaction R02103 or R02107. No gene is listed for this step.

Guanine ribonucleotide degradation, GMP => Urate (module M00959, partly present):
1. GMP => Guanosine. GMP + H2O <=> Guanosine + Orthophosphate (R01227, EC 3.1.3.5, 3.1.3.-). Catalysed by 5'-nucleotidase: I137_10380; 5'/3'-nucleotidase: surE; 5'-nucleotidase / UDP-sugar diphosphatase: ushA; GMP/IMP 5'-nucleotidase: I137_19520.
2. Guanosine <=> Guanine. Guanosine + Orthophosphate <=> Guanine + alpha-D-Ribose 1-phosphate (R02147, EC 2.4.2.1). Catalysed by purine-nucleoside phosphorylase: I137_02085; purine-nucleoside phosphorylase: deoD; purine-nucleoside/S-methyl-5'-thioadenosine phosphorylase / adenosine deaminase: I137_12790; purine/pyrimidine-nucleoside phosphorylase: I137_11730.
3. Guanine => Xanthine. Reaction R01676. No gene is listed for this step.
4. Xanthine => Urate. Reaction R02103 or R02107. No gene is listed for this step.

Further reactions:
  AMP => Adenine. AMP + H2O <=> Adenine + D-Ribose 5-phosphate (R00182, EC 3.2.2.4). Catalysed by AMP nucleosidase: I137_04030; pyrimidine/purine-5'-nucleotide nucleosidase: I137_14155.
  Adenine <=> AMP. AMP + Diphosphate <=> Adenine + 5-Phospho-alpha-D-ribose 1-diphosphate (R00190, EC 2.4.2.7). Catalysed by adenine phosphoribosyltransferase: I137_11300.
  Hypoxanthine => IMP. IMP + Diphosphate <=> Hypoxanthine + 5-Phospho-alpha-D-ribose 1-diphosphate (R01132, EC 2.4.2.8). Catalysed by hypoxanthine phosphoribosyltransferase: I137_00830.
  GMP => IMP. IMP + Ammonia + NADP+ <=> GMP + NADPH + H+ (R01134, EC 1.7.1.7). Catalysed by GMP reductase: I137_00675.
  dGTP => Deoxyguanosine. dGTP + H2O <=> Deoxyguanosine + Triphosphate (R01856, EC 3.1.5.1). Catalysed by dGTPase: dgt (I137_01010).
  dGMP => Deoxyguanosine. dGMP + H2O <=> Deoxyguanosine + Orthophosphate (R01968, EC 3.1.3.5, 3.1.3.89). Catalysed by 5'-nucleotidase: I137_10380; 5'/3'-nucleotidase: surE; 5'-deoxynucleotidase: I137_02565; 5'-nucleotidase / UDP-sugar diphosphatase: ushA.
  Deoxyguanosine <=> Guanine. Deoxyguanosine + Orthophosphate <=> Guanine + 2-Deoxy-D-ribose 1-phosphate (R01969, EC 2.4.2.1). Catalysed by purine-nucleoside phosphorylase: I137_02085; purine-nucleoside phosphorylase: deoD.
  Guanine => GMP. GMP + Diphosphate <=> Guanine + 5-Phospho-alpha-D-ribose 1-diphosphate (R01229, EC 2.4.2.22, 2.4.2.8). Catalysed by hypoxanthine phosphoribosyltransferase: I137_00830; xanthine phosphoribosyltransferase: I137_12420.
  dGMP <=> dGDP. ATP + dGMP <=> ADP + dGDP (R02090, EC 2.7.4.8). Catalysed by guanylate kinase: gmk.
  CMP => Cytosine. CMP + H2O <=> Cytosine + D-Ribose 5-phosphate (R00510, EC 3.2.2.10). Catalysed by pyrimidine/purine-5'-nucleotide nucleosidase: I137_14155.
  Cytosine => Uracil. Cytosine + H2O <=> Uracil + Ammonia (R00974, EC 3.5.4.1). Catalysed by cytosine/creatinine deaminase: I137_15960.
  Uracil => UMP. UMP + Diphosphate <=> Uracil + 5-Phospho-alpha-D-ribose 1-diphosphate (R00966, EC 2.4.2.9). Catalysed by uracil phosphoribosyltransferase: upp (I137_01715).
  UMP => Uridine. UMP + H2O <=> Uridine + Orthophosphate (R00963, EC 3.1.3.5, 3.1.3.-). Catalysed by 5'-nucleotidase: I137_10380; 5'/3'-nucleotidase: surE; pyrimidine 5'-nucleotidase: I137_21735; 5'-nucleotidase / UDP-sugar diphosphatase: ushA.
  Uridine => UMP. ATP + Uridine <=> ADP + UMP (R00964, EC 2.7.1.48). Catalysed by uridine kinase: I137_03470.
  UMP => Uracil. UMP + H2O <=> Uracil + D-Ribose 5-phosphate (R12955, EC 3.2.2.10). Catalysed by pyrimidine/purine-5'-nucleotide nucleosidase: I137_14155.
  Uridine => UMP. GTP + Uridine <=> GDP + UMP (R00968, EC 2.7.1.48). Catalysed by uridine kinase: I137_03470.
  Uridine => Uracil. Uridine + H2O <=> Uracil + D-Ribose (R01080, EC 3.2.2.3, 3.2.2.8). Catalysed by pyrimidine-specific ribonucleoside hydrolase: rihA (I137_10475); non-specific riboncleoside hydrolase: I137_00245.
  Uridine <=> Uracil. Uridine + Orthophosphate <=> Uracil + alpha-D-Ribose 1-phosphate (R01876, EC 2.4.2.2, 2.4.2.3). Catalysed by uridine phosphorylase: I137_16585; purine/pyrimidine-nucleoside phosphorylase: I137_11730.
  CMP => Cytidine. CMP + H2O <=> Cytidine + Orthophosphate (R00511, EC 3.1.3.5, 3.1.3.-). Catalysed by 5'-nucleotidase: I137_10380; 5'/3'-nucleotidase: surE; pyrimidine 5'-nucleotidase: I137_21735; 5'-nucleotidase / UDP-sugar diphosphatase: ushA.
  Cytidine => CMP. ATP + Cytidine <=> ADP + CMP (R00513, EC 2.7.1.48). Catalysed by uridine kinase: I137_03470.
  CMP <=> CDP. ATP + CMP <=> ADP + CDP (R00512, EC 2.7.4.25). Catalysed by CMP/dCMP kinase: cmk (I137_09215).
  Cytidine => CMP. GTP + Cytidine <=> GDP + CMP (R00517, EC 2.7.1.48). Catalysed by uridine kinase: I137_03470.
  Cytidine => Cytosine. Cytidine + H2O <=> Cytosine + D-Ribose (R02137, EC 3.2.2.8). Catalysed by pyrimidine-specific ribonucleoside hydrolase: rihA; non-specific riboncleoside hydrolase: I137_00245.
  Cytidine <=> Cytosine. Cytidine + Orthophosphate <=> Cytosine + alpha-D-Ribose 1-phosphate (R02296, EC 2.4.2.2). Catalysed by purine/pyrimidine-nucleoside phosphorylase: I137_11730.
  dCTP => dCMP. dCTP + H2O <=> dCMP + Diphosphate (R01668, EC 3.6.1.65). Catalysed by (d)CTP diphosphatase: I137_05130.
  dUMP => dUDP. ATP + dUMP <=> ADP + dUDP (R02098, EC 2.7.4.9). Catalysed by dTMP kinase: I137_04595.
  dUMP => Deoxyuridine. dUMP + H2O <=> Deoxyuridine + Orthophosphate (R02102, EC 3.1.3.5, 3.1.3.89, 3.1.3.-). Catalysed by 5'-nucleotidase: I137_10380; 5'/3'-nucleotidase: surE; 5'-deoxynucleotidase: I137_02565; pyrimidine 5'-nucleotidase: I137_21735; 5'-nucleotidase / UDP-sugar diphosphatase: ushA.
  Deoxyuridine => dUMP. ATP + Deoxyuridine <=> ADP + dUMP (R02099, EC 2.7.1.21). Catalysed by thymidine kinase: I137_07060.
  dCMP => Deoxycytidine. dCMP + H2O <=> Deoxycytidine + Orthophosphate (R01664, EC 3.1.3.5, 3.1.3.89, 3.1.3.-). Catalysed by 5'-nucleotidase: I137_10380; 5'/3'-nucleotidase: surE; 5'-deoxynucleotidase: I137_02565; pyrimidine 5'-nucleotidase: I137_21735; 5'-nucleotidase / UDP-sugar diphosphatase: ushA.
  dCMP <=> dCDP. ATP + dCMP <=> ADP + dCDP (R01665, EC 2.7.4.25). Catalysed by CMP/dCMP kinase: cmk.
  dCTP => dUTP. dCTP + H2O <=> dUTP + Ammonia (R02325, EC 3.5.4.13). Catalysed by dCTP deaminase: I137_03475.
  dTMP => Thymidine. dTMP + H2O <=> Thymidine + Orthophosphate (R01569, EC 3.1.3.5, 3.1.3.89, 3.1.3.-). Catalysed by 5'-nucleotidase: I137_10380; 5'/3'-nucleotidase: surE; 5'-deoxynucleotidase: I137_02565; pyrimidine 5'-nucleotidase: I137_21735; 5'-nucleotidase / UDP-sugar diphosphatase: ushA.
  Thymidine => dTMP. ATP + Thymidine <=> ADP + dTMP (R01567, EC 2.7.1.21). Catalysed by thymidine kinase: I137_07060.
  dTMP => Thymine. dTMP + H2O <=> Thymine + 2-Deoxy-D-ribose 1-phosphate (R12956, EC 3.2.2.10). Catalysed by pyrimidine/purine-5'-nucleotide nucleosidase: I137_14155.
  Thymidine <=> Thymine. Thymidine + Orthophosphate <=> Thymine + 2-Deoxy-D-ribose 1-phosphate (R01570, EC 2.4.2.2, 2.4.2.4). Catalysed by thymidine phosphorylase: I137_21775; purine/pyrimidine-nucleoside phosphorylase: I137_11730.
  dTTP => dTMP. dTTP + H2O <=> dTMP + Diphosphate (R11323, EC 3.6.1.9, 3.6.1.-). Catalysed by nucleoside triphosphate diphosphatase: mazG (I137_14065); nucleoside triphosphate pyrophosphatase: I137_16150.
  Inosine <=> IMP. ATP + Inosine <=> ADP + IMP (R01131, EC 2.7.1.73). Catalysed by inosine kinase: I137_11260.
  Adenosine <=> Adenine. Adenosine + Orthophosphate <=> Adenine + alpha-D-Ribose 1-phosphate (R01561, EC 2.4.2.1). Catalysed by purine-nucleoside phosphorylase: I137_02085; purine-nucleoside phosphorylase: deoD; purine-nucleoside/S-methyl-5'-thioadenosine phosphorylase / adenosine deaminase: I137_12790; purine/pyrimidine-nucleoside phosphorylase: I137_11730.
  Xanthine => Xanthosine 5'-phosphate. Xanthosine 5'-phosphate + Diphosphate <=> Xanthine + 5-Phospho-alpha-D-ribose 1-diphosphate (R02142, EC 2.4.2.22, 2.4.2.8). Catalysed by hypoxanthine phosphoribosyltransferase: I137_00830; xanthine phosphoribosyltransferase: I137_12420.
  Xanthosine 5'-phosphate => Xanthosine. Xanthosine 5'-phosphate + H2O <=> Xanthosine + Orthophosphate (R02719, EC 3.1.3.5). Catalysed by 5'-nucleotidase: I137_10380; 5'/3'-nucleotidase: surE; 5'-nucleotidase / UDP-sugar diphosphatase: ushA.
  Xanthosine <=> Xanthine. Xanthosine + Orthophosphate <=> Xanthine + alpha-D-Ribose 1-phosphate (R02297, EC 2.4.2.1). Catalysed by purine-nucleoside phosphorylase: I137_02085; purine-nucleoside phosphorylase: deoD; purine/pyrimidine-nucleoside phosphorylase: I137_11730.
  ATP => AMP. ATP + H2O <=> AMP + Diphosphate (R00087, EC 3.6.1.9). Catalysed by nucleoside triphosphate diphosphatase: mazG.
  ATP => dATP. ATP + Formate <=> dATP + CO2 + H2O (R11634, EC 1.1.98.6). Catalysed by ribonucleoside-triphosphate reductase (formate): I137_21190.
  GTP => GMP. GTP + H2O <=> GMP + Diphosphate (R00426, EC 3.6.1.9). Catalysed by nucleoside triphosphate diphosphatase: mazG.
  GTP => dGTP. GTP + Formate <=> dGTP + CO2 + H2O (R11633, EC 1.1.98.6). Catalysed by ribonucleoside-triphosphate reductase (formate): I137_21190.
  UTP => UMP. UTP + H2O <=> UMP + Diphosphate (R00662, EC 3.6.1.9, 3.6.1.-). Catalysed by nucleoside triphosphate diphosphatase: mazG; nucleoside triphosphate pyrophosphatase: I137_16150; UTP pyrophosphatase: I137_15430.
  UTP => dUTP. UTP + Formate <=> dUTP + CO2 + H2O (R11635, EC 1.1.98.6). Catalysed by ribonucleoside-triphosphate reductase (formate): I137_21190.
  CTP => CMP. CTP + H2O <=> CMP + Diphosphate (R00515, EC 3.6.1.65, 3.6.1.9, 3.6.1.-). Catalysed by nucleoside triphosphate diphosphatase: mazG; nucleoside triphosphate pyrophosphatase: I137_16150; (d)CTP diphosphatase: I137_05130.
  CTP => dCTP. CTP + Formate <=> dCTP + CO2 + H2O (R11636, EC 1.1.98.6). Catalysed by ribonucleoside-triphosphate reductase (formate): I137_21190.
  Guanosine <=> GMP. ATP + Guanosine <=> ADP + GMP (R01228, EC 2.7.1.73). Catalysed by inosine kinase: I137_11260.
  XTP => Xanthosine 5'-phosphate. XTP + H2O <=> Xanthosine 5'-phosphate + Diphosphate (R02720, EC 3.6.1.66). Catalysed by XTP/dITP diphosphohydrolase: I137_14835.
  dIDP <=> dITP. ATP + dIDP <=> ADP + dITP (R03530, EC 2.7.4.6). Catalysed by nucleoside-diphosphate kinase: I137_01605.
  dITP => 2'-Deoxyinosine 5'-phosphate. dITP + H2O <=> 2'-Deoxyinosine 5'-phosphate + Diphosphate (R03531, EC 3.6.1.66). Catalysed by XTP/dITP diphosphohydrolase: I137_14835.
  2'-Deoxyinosine 5'-phosphate => Deoxyinosine. 2'-Deoxyinosine 5'-phosphate + H2O <=> Deoxyinosine + Orthophosphate (R12958, EC 3.1.3.5, 3.1.3.89). Catalysed by 5'-nucleotidase: I137_10380; 5'/3'-nucleotidase: surE; 5'-deoxynucleotidase: I137_02565; 5'-nucleotidase / UDP-sugar diphosphatase: ushA.
  Deoxyinosine <=> Hypoxanthine. Deoxyinosine + Orthophosphate <=> Hypoxanthine + 2-Deoxy-D-ribose 1-phosphate (R02748, EC 2.4.2.1). Catalysed by purine-nucleoside phosphorylase: I137_02085; purine-nucleoside phosphorylase: deoD.
  XTP => XDP. XTP + H2O <=> XDP + Orthophosphate (R12589, EC 3.6.1.73). Catalysed by inosine/xanthosine triphosphatase: yjjX (I137_21835).
  ITP => IDP. ITP + H2O <=> IDP + Orthophosphate (R00719, EC 3.6.1.73). Catalysed by inosine/xanthosine triphosphatase: yjjX.
  IDP <=> ITP. ATP + IDP <=> ADP + ITP (R00722, EC 2.7.4.6). Catalysed by nucleoside-diphosphate kinase: I137_01605.
  dAMP <=> dADP. ATP + dAMP <=> ADP + dADP (R01547, EC 2.7.4.3). Catalysed by adenylate kinase: adk.
  dAMP => Deoxyadenosine. dAMP + H2O <=> Deoxyadenosine + Orthophosphate (R02088, EC 3.1.3.5, 3.1.3.89). Catalysed by 5'-nucleotidase: I137_10380; 5'/3'-nucleotidase: surE; 5'-deoxynucleotidase: I137_02565; 5'-nucleotidase / UDP-sugar diphosphatase: ushA.
  Deoxyadenosine => Deoxyinosine. Deoxyadenosine + H2O <=> Deoxyinosine + Ammonia (R02556, EC 3.5.4.4). Catalysed by adenosine deaminase: I137_05920.
  Deoxyadenosine <=> Adenine. Deoxyadenosine + Orthophosphate <=> Adenine + 2-Deoxy-D-ribose 1-phosphate (R02557, EC 2.4.2.1). Catalysed by purine-nucleoside phosphorylase: I137_02085; purine-nucleoside phosphorylase: deoD.

Modules complete in this genome:
  Adenine ribonucleotide biosynthesis, IMP => ADP,ATP (M00049)
  Guanine ribonucleotide biosynthesis, IMP => GDP,GTP (M00050)
  Pyrimidine ribonucleotide biosynthesis, UMP => UDP/UTP,CDP/CTP (M00052)
  Deoxyribonucleotide biosynthesis, ADP/GDP/CDP/UDP => dATP/dGTP/dCTP/dUTP (M00053)
  Pyrimidine deoxyribonucleotide biosynthesis, UDP => dTTP (M00938)
